Methane metabolism - Burkholderia glumae LMG 2196 = ATCC 33617
KEGG pathway bgu00680
Organism: Burkholderia glumae LMG 2196 = ATCC 33617 (Prokaryotes > Bacteria > Betaproteobacteria > Burkholderia)
The steps and any description are KEGG's general ones. This genome's genes are matched to them by orthology.
Class: Metabolism > Energy metabolism

Methane is metabolized principally by methanotrophs and methanogens in the global carbon cycle. Methanotrophs consume methane as the only source of carbon, while methanogens produce methane as a metabolic byproduct. Methylotrophs, which are microorganisms that can obtain energy for growth by oxidizing one-carbon compounds, such as methanol and methane, are situated between methanotrophs and methanogens. Methanogens can obtain energy for growth by converting a limited number of substrates to methane under anaerobic conditions. Three types of methanogenic pathways are known: CO2 to methane, methanol to methane, and acetate to methane. Methanogens use 2-mercaptoethanesulfonate (CoM; coenzyme M) as the terminal methyl carrier in methanogenesis and have four enzymes for CoM biosynthesis. Coenzyme B-Coenzyme M heterodisulfide reductase (Hdr), requiring for the final reaction steps of methanogenic pathway, is divided into two types: cytoplasmic HdrABC in most methanogens and membrane-bound HdrED in Methanosarcina species. In methanotrophs and methyltrophs methane is oxidized to form formaldehyde, which is at the diverging point for further oxidation to CO2 for energy source and assimilation for biosynthesis. There are three pathways that convert formaldehyde to C2 or C3 compounds: serine pathway, ribulose monophosphate pathway, and xylulose monophosphate pathway. The first two pathways are found in prokaryotes and the third is found in yeast. As a special case of methylotrophs, various amines can be used as carbon sources in trimethylamine metabolism.

## Serine biosynthesis, glycerate-3P => serine (module M00020, complete in this genome)
Step 1: 3-Phospho-D-glycerate => 3-Phosphonooxypyruvate. 3-Phospho-D-glycerate + NAD+ <=> 3-Phosphonooxypyruvate + NADH + H+ (R01513, EC 1.1.1.95). Catalysed by D-3-phosphoglycerate dehydrogenase / 2-oxoglutarate reductase: KS03_877.
Step 2: 3-Phosphonooxypyruvate => O-Phospho-L-serine. O-Phospho-L-serine + 2-Oxoglutarate <=> 3-Phosphonooxypyruvate + L-Glutamate (R04173, EC 2.6.1.52). Catalysed by phosphoserine aminotransferase: serC (KS03_1808).
Step 3: O-Phospho-L-serine => L-Serine. O-Phospho-L-serine + H2O <=> L-Serine + Orthophosphate (R00582, EC 3.1.3.3). Catalysed by phosphoserine phosphatase: serB (KS03_2492).

## Formaldehyde assimilation, xylulose monophosphate pathway (module M00344, partly present)
Step 1: Formaldehyde => Glycerone. Reaction R01440. No gene is listed for this step.
Step 2: Glycerone => Glycerone phosphate. Reaction R01011. No gene is listed for this step.
Step 3: Glycerone phosphate <=> D-Fructose 1,6-bisphosphate. D-Fructose 1,6-bisphosphate <=> Glycerone phosphate + D-Glyceraldehyde 3-phosphate (R01068, EC 4.1.2.13). Catalysed by fructose-bisphosphate aldolase, class II: fba (KS03_427).
Step 4: D-Fructose 1,6-bisphosphate => D-Fructose 6-phosphate. D-Fructose 1,6-bisphosphate + H2O <=> D-Fructose 6-phosphate + Orthophosphate (R00762, EC 3.1.3.11). Catalysed by fructose-1,6-bisphosphatase I: KS03_1774.

## Further reactions
  Glycine => L-Serine. 5,10-Methylenetetrahydrofolate + Glycine + H2O <=> Tetrahydrofolate + L-Serine (R00945, EC 2.1.2.1). Catalysed by glycine hydroxymethyltransferase: KS03_1607, KS03_5596.
  2-Phospho-D-glycerate <=> Phosphoenolpyruvate. 2-Phospho-D-glycerate <=> Phosphoenolpyruvate + H2O (R00658, EC 4.2.1.11). Catalysed by enolase 1/2/3: eno (KS03_3219).
  Phosphoenolpyruvate => Oxaloacetate. Orthophosphate + Oxaloacetate <=> H2O + Phosphoenolpyruvate + CO2 (R00345, EC 4.1.1.31). Catalysed by phosphoenolpyruvate carboxylase: KS03_244.
  Oxaloacetate => (S)-Malate. (S)-Malate + NAD+ <=> Oxaloacetate + NADH + H+ (R00342, EC 1.1.1.37). Catalysed by malate dehydrogenase: mdh (KS03_5095).
  Acetate <=> Acetyl phosphate. ATP + Acetate <=> ADP + Acetyl phosphate (R00315, EC 2.7.2.1). Catalysed by acetate kinase: ackA (KS03_3888).
  Acetyl phosphate <=> Acetyl-CoA. Acetyl-CoA + Orthophosphate <=> CoA + Acetyl phosphate (R00230, EC 2.3.1.8). Catalysed by phosphate acetyltransferase: KS03_3890.
  Acetate <=> Acetyl-CoA. ATP + Acetate + CoA <=> AMP + Diphosphate + Acetyl-CoA (R00235, EC 6.2.1.1). Catalysed by acetyl-CoA synthetase: KS03_2153, acs (KS03_3307), KS03_5290.
  (2R)-3-Sulfolactate => 3-Sulfopyruvate. (2R)-3-Sulfolactate + NAD+ <=> 3-Sulfopyruvate + NADH + H+ (R07136, EC 1.1.1.37). Catalysed by malate dehydrogenase: mdh.
  L-Serine => 5,10-Methylenetetrahydromethanopterin. L-Serine + 5,6,7,8-Tetrahydromethanopterin <=> 5,10-Methylenetetrahydromethanopterin + Glycine + H2O (R09099, EC 2.1.2.1). Catalysed by glycine hydroxymethyltransferase: KS03_1607, KS03_5596.
  2-Phospho-D-glycerate <=> 3-Phospho-D-glycerate (R01518, EC 5.4.2.11). Catalysed by 2,3-bisphosphoglycerate-dependent phosphoglycerate mutase: gpmA (KS03_637); 2,3-bisphosphoglycerate-dependent phosphoglycerate mutase: KS03_1504.
  Formate => CO2. Formate + NAD+ <=> H+ + CO2 + NADH (R00519, EC 1.17.1.9). Catalysed by formate dehydrogenase major subunit: KS03_1791, fdnG (KS03_5051), KS03_5052; formate dehydrogenase iron-sulfur subunit: KS03_1792, fdxH (KS03_5050); formate dehydrogenase subunit delta: KS03_1790; formate dehydrogenase subunit gamma: KS03_1793, KS03_5049.
  Pyruvate => Phosphoenolpyruvate. ATP + Pyruvate + H2O <=> AMP + Phosphoenolpyruvate + Orthophosphate (R00199, EC 2.7.9.2). Catalysed by pyruvate, water dikinase: ppsA (KS03_2252).
  Formaldehyde => Formate. Formaldehyde + NAD+ + H2O <=> Formate + NADH + H+ (R00604, EC 1.2.1.46). Catalysed by glutathione-independent formaldehyde dehydrogenase: fdhA (KS03_5335), KS03_2480.
  S-(Hydroxymethyl)glutathione => S-Formylglutathione. S-(Hydroxymethyl)glutathione + NAD+ <=> S-Formylglutathione + NADH + H+ (R06983, EC 1.1.1.284). Catalysed by S-(hydroxymethyl)glutathione dehydrogenase / alcohol dehydrogenase: KS03_409.
  S-Formylglutathione => Formate. S-Formylglutathione + H2O <=> Formate + Glutathione (R00527, EC 3.1.2.12). Catalysed by S-formylglutathione hydrolase: fghA (KS03_408).
  Trimethylamine N-oxide => Trimethylamine. Trimethylamine + 2 Ferricytochrome c + H2O <=> Trimethylamine N-oxide + 2 Ferrocytochrome c + 2 H+ (R02560, EC 1.7.2.3). Catalysed by trimethylamine-N-oxide reductase (cytochrome c): dmsA (KS03_3467), dmsA (KS03_2192).

## Other genes on the map
  KS03_2191: nitrate reductase delta subunit [K03533]
  KS03_3466: nitrate reductase delta subunit [K03533]

## Compounds on the reference map, across all species
CO2; Pyruvate; Acetyl-CoA; Acetate; Oxaloacetate; Glycine; Glyoxylate; Formate; L-Serine; Formaldehyde; Phosphoenolpyruvate; L-Tyrosine; D-Fructose 6-phosphate; Tetrahydrofolate; Glycerone phosphate; D-Glyceraldehyde 3-phosphate; Methanol; 5,10-Methylenetetrahydrofolate; (S)-Malate; Hydroxypyruvate; Glycerone; 3-Phospho-D-glycerate; D-Ribulose 5-phosphate; Methylamine; Acetyl phosphate; D-Xylulose 5-phosphate; CO; D-Glycerate; 2-Oxoadipate; D-Fructose 1,6-bisphosphate; Tyramine; Dimethylamine; Trimethylamine; Sulfoacetaldehyde; 2-Phospho-D-glycerate; Methanofuran; Coenzyme F420; Formylmethanofuran; O-Phospho-L-serine; S-Formylglutathione; N-Methyl-L-glutamate; Reduced coenzyme F420; Trimethylamine N-oxide; 5,6,7,8-Tetrahydromethanopterin; 5-Formyl-5,6,7,8-tetrahydromethanopterin; Methane; 3-Phosphonooxypyruvate; Coenzyme M; 2-(Methylthio)ethanesulfonate; 5,10-Methenyltetrahydromethanopterin; L-Malyl-CoA; 5,10-Methylenetetrahydromethanopterin; 5-Methyl-5,6,7,8-tetrahydromethanopterin; Coenzyme B; 5-Amino-6-(1-D-ribitylamino)uracil; Coenzyme M 7-mercaptoheptanoylthreonine-phosphate heterodisulfide; 3-Sulfopyruvate; D-arabino-Hex-3-ulose 6-phosphate; (2R)-O-Phospho-3-sulfolactate; (2R)-3-Sulfolactate; S-(Hydroxymethyl)glutathione; (R)-(Homo)2-citrate; 2-Oxopimelate; 2-Oxosuberate; 7-Oxoheptanoic acid; 7-Mercaptoheptanoic acid; 7-Mercaptoheptanoylthreonine; (-)-threo-Iso(homo)2-citrate; (R)-(Homo)3-citrate; (-)-threo-Iso(homo)3-citrate; 5-Methyl-H4SPT; Tetrahydrosarcinapterin; Coenzyme F420-3; Coenzyme F420-1; Coenzyme F420-0; 7,8-Didemethyl-8-hydroxy-5-deazariboflavin; (2S)-Lactyl-2-diphospho-5'-guanosine; (2S)-2-Phospholactate; cis-(Homo)2-aconitate; cis-(Homo)3-aconitate; gamma-Glutamyltyramine; (5-Formylfuran-3-yl)methyl phosphate; [5-(Aminomethyl)furan-3-yl]methyl phosphate; [5-(Aminomethyl)furan-3-yl]methyl diphosphate; (4-{4-[2-(gamma-L-Glutamylamino)ethyl]phenoxymethyl}furan-2-yl)methanamine; 5-Amino-5-(4-hydroxybenzyl)-6-(D-ribitylimino)-5,6-dihydrouracil; Dehydro coenzyme F420-0; Enolpyruvoyl-2-diphospho-5'-guanosine

## Modules complete in this genome
  Serine biosynthesis, glycerate-3P => serine (M00020)

## Related pathways
  Glycolysis / Gluconeogenesis; Pentose phosphate pathway; Glycine, serine and threonine metabolism; Lysine biosynthesis; Glyoxylate and dicarboxylate metabolism; Other carbon fixation pathways; Riboflavin metabolism; Folate biosynthesis; Nitrogen metabolism; Sulfur metabolism
